AGORA2 Clostridium sporogenes ATCC 15579: Pentose and glucuronate interconversions
Organism: Clostridium sporogenes ATCC 15579
4 reactions and 5 genes.

- L-arabinitol + NADP+ <-> L-arabinose + H+ + NADPH in the cytosol. L-arabinitol:NADP oxidoreductase (EC 1.1.1.21), encoded by 6666666.58973.peg.1619.
- 2-Dehydro-3-deoxy-D-gluconate + ATP -> 2-Dehydro-3-deoxy-D-gluconate 6-phosphate + ADP + H+ in the cytosol. 2-dehydro-3-deoxygluconokinase (EC 2.7.1.178, 2.7.1.45), encoded by 6666666.58973.peg.597.
- L-Ribulose 5-phosphate <-> L-Xylulose 5-phosphate in the cytosol. L-ribulose-5-phosphate 3-epimerase (EC 5.1.3.22, 5.-.-.-), encoded by 471871.7.1129_38.peg.
- H2O + 2 NAD+ + UDPglucose <-> 3 H+ + 2 NADH + UDP-D-glucuronate in the cytosol. UDPglucoseNAD+ oxidoreductase (EC 1.1.1.22), encoded by 6666666.58973.peg.2238 or 6666666.58973.peg.1765.